# De Novo Triacylglycerol Biosynthesis TG(a-25:0/18:0/i-12:0) (SMP0107081, PW108122)

Organism: Rattus norvegicus
Category: Metabolic

## Summary
A triglyceride (TG, triacylglycerol, TAG, or triacylglyceride) is an ester derived from glycerol and three fatty acids. Triglycerides are the main constituents of body fat in humans and other animals, as well as vegetable fat. They are also present in the blood to enable the bidirectional transference of adipose fat and blood glucose from the liver, and are a major component of human skin oils (Wikipedia). De novo biosynthesis of triglycerides is also known as the phosphatidic acid pathway, and it is mainly associated with the liver and adipose tissue. All membrane-localized enzymes are coloured dark green in the image. First, dihydroxyacetone phosphate (or glycerone phosphate) from glycolysis is used by the cytosolic enzyme glycerol-3-phosphate dehydrogenase [NAD(+)] to synthesize sn-glycerol 3-phosphate. Second, the mitochondrial outer membrane enzyme glycerol-3-phosphate acyltransferase esterifies an acyl-group to the sn-1 position of sn-glycerol 3-phosphate to form 1-acyl-sn-glycerol 3-phosphate (lysophosphatidic acid or LPA). The next three steps are localized to the endoplasmic reticulum membrane. The enzyme 1-acyl-sn-glycerol-3-phosphate acyltransferase converts LPA into phosphatidic acid (1,2-diacyl-sn-glycerol 3-phosphate) by esterifying an acyl-group to the sn-2 position of the glycerol backbone. Next, magnesium-dependent phosphatidate phosphatase catalyzes the conversion of phosphatidic acid into diacylglycerol. Last, the enzyme diacylglycerol O-acyltransferase synthesizes triacylglycerol from diacylglycerol and a fatty acyl-CoA.

## Steps
1. NADH + Dihydroxyacetone phosphate + Hydrogen Ion => NAD + Glycerol 3-phosphate; catalysed by Glycerol-3-phosphate dehydrogenase [NAD(+)], cytoplasmic (Gpd1l)
2. Anteisopentacosanoyl-CoA + Glycerol 3-phosphate => Coenzyme A + LPA(a-25:0/0:0); catalysed by Glycerol-3-phosphate acyltransferase 2, mitochondrial (Gpat2)
3. Transport: LPA(a-25:0/0:0) [Mitochondrial Outer Membrane] => LPA(a-25:0/0:0) [Endoplasmic Reticulum Membrane]
4. LPA(a-25:0/0:0) + Stearoyl-CoA => Coenzyme A + PA(a-25:0/18:0); catalysed by 1-acylglycerol-3-phosphate O-acyltransferase 1
5. Water + PA(a-25:0/18:0) => DG(a-25:0/18:0/0:0) + Phosphate; catalysed by Lipin 2
6. DG(a-25:0/18:0/0:0) + Isododecanoyl-CoA => Coenzyme A + TG(a-25:0/18:0/i-12:0); catalysed by Diacylglycerol O-acyltransferase (Dgat1)

## Linked pathways
Glycolysis via Dihydroxyacetone phosphate

## Proteins
Glycerol-3-phosphate dehydrogenase [NAD(+)] (Gpd1l, D3ZAP9); Glycerol-3-phosphate acyltransferase 2, mitochondrial (Gpat2, D3ZI76); 1-acylglycerol-3-phosphate O-acyltransferase 1; Lipin 2; Diacylglycerol O-acyltransferase 1 (Dgat1, Q9ERM3)

## Metabolites
Anteisopentacosanoyl-CoA; Coenzyme A; DG(a-25:0/18:0/0:0); Dihydroxyacetone phosphate; Glycerol 3-phosphate; Hydrogen Ion; Isododecanoyl-CoA; LPA(a-25:0/0:0); NAD; NADH; PA(a-25:0/18:0); Phosphate; Stearoyl-CoA; TG(a-25:0/18:0/i-12:0); Water